A KEGG organism pathway
Organism: Trueperella pecoris (Prokaryotes > Bacteria > Actinomycetota > Trueperella) (part 1 of 5)
Genes are placed on KEGG's reference pathway by orthology. The organism may not use every step.

## Reaction sequence 1
(1) Acetyl-[acyl-carrier protein] + Malonyl-[acyl-carrier protein] <=> Acetoacetyl-[acp]. Acetyl-[acyl-carrier protein] + Malonyl-[acyl-carrier protein] <=> Acetoacetyl-[acp] + CO2 + Acyl-carrier protein (R04355, EC 2.3.1.-). Catalysed by fatty acid synthase, bacteria type: HLG82_02770.
(2) Acetoacetyl-[acp] <=> (3R)-3-Hydroxybutanoyl-[acyl-carrier protein]. (3R)-3-Hydroxybutanoyl-[acyl-carrier protein] + NADP+ <=> Acetoacetyl-[acp] + NADPH + H+ (R04533, EC 2.3.1.-). Catalysed by fatty acid synthase, bacteria type: HLG82_02770.
(3) (3R)-3-Hydroxybutanoyl-[acyl-carrier protein] <=> But-2-enoyl-[acyl-carrier protein]. (3R)-3-Hydroxybutanoyl-[acyl-carrier protein] <=> But-2-enoyl-[acyl-carrier protein] + H2O (R04428, EC 2.3.1.-). Catalysed by fatty acid synthase, bacteria type: HLG82_02770.
(4) But-2-enoyl-[acyl-carrier protein] <=> Butyryl-[acp]. Butyryl-[acp] + NAD+ <=> But-2-enoyl-[acyl-carrier protein] + NADH + H+ (R04429, EC 2.3.1.-). Catalysed by fatty acid synthase, bacteria type: HLG82_02770.
(5) Butyryl-[acp] + Malonyl-[acyl-carrier protein] <=> 3-Oxohexanoyl-[acp]. Butyryl-[acp] + Malonyl-[acyl-carrier protein] <=> 3-Oxohexanoyl-[acp] + CO2 + Acyl-carrier protein (R04952, EC 2.3.1.-). Catalysed by fatty acid synthase, bacteria type: HLG82_02770.
(6) 3-Oxohexanoyl-[acp] <=> (3R)-3-Hydroxyhexanoyl-[acyl-carrier protein]. (3R)-3-Hydroxyhexanoyl-[acyl-carrier protein] + NADP+ <=> 3-Oxohexanoyl-[acp] + NADPH + H+ (R04953, EC 2.3.1.-). Catalysed by fatty acid synthase, bacteria type: HLG82_02770.
(7) (3R)-3-Hydroxyhexanoyl-[acyl-carrier protein] <=> trans-Hex-2-enoyl-[acp]. (3R)-3-Hydroxyhexanoyl-[acyl-carrier protein] <=> trans-Hex-2-enoyl-[acp] + H2O (R04954, EC 2.3.1.-). Catalysed by fatty acid synthase, bacteria type: HLG82_02770.
(8) trans-Hex-2-enoyl-[acp] <=> Hexanoyl-[acp]. Hexanoyl-[acp] + NAD+ <=> trans-Hex-2-enoyl-[acp] + NADH + H+ (R04955, EC 2.3.1.-). Catalysed by fatty acid synthase, bacteria type: HLG82_02770.
(9) Hexanoyl-[acp] + Malonyl-[acyl-carrier protein] <=> 3-Oxooctanoyl-[acp]. Hexanoyl-[acp] + Malonyl-[acyl-carrier protein] <=> 3-Oxooctanoyl-[acp] + CO2 + Acyl-carrier protein (R04957, EC 2.3.1.-). Catalysed by fatty acid synthase, bacteria type: HLG82_02770.
(10) 3-Oxooctanoyl-[acp] <=> (3R)-3-Hydroxyoctanoyl-[acyl-carrier protein]. (3R)-3-Hydroxyoctanoyl-[acyl-carrier protein] + NADP+ <=> 3-Oxooctanoyl-[acp] + NADPH + H+ (R04536, EC 2.3.1.-). Catalysed by fatty acid synthase, bacteria type: HLG82_02770.
(11) (3R)-3-Hydroxyoctanoyl-[acyl-carrier protein] <=> trans-Oct-2-enoyl-[acp]. (3R)-3-Hydroxyoctanoyl-[acyl-carrier protein] <=> trans-Oct-2-enoyl-[acp] + H2O (R04537, EC 2.3.1.-). Catalysed by fatty acid synthase, bacteria type: HLG82_02770.
(12) trans-Oct-2-enoyl-[acp] <=> Octanoyl-[acp]. Octanoyl-[acp] + NAD+ <=> trans-Oct-2-enoyl-[acp] + NADH + H+ (R04958, EC 2.3.1.-). Catalysed by fatty acid synthase, bacteria type: HLG82_02770.
(13) Octanoyl-[acp] + Malonyl-[acyl-carrier protein] <=> 3-Oxodecanoyl-[acp]. Octanoyl-[acp] + Malonyl-[acyl-carrier protein] <=> 3-Oxodecanoyl-[acp] + CO2 + Acyl-carrier protein (R04960, EC 2.3.1.-). Catalysed by fatty acid synthase, bacteria type: HLG82_02770.
(14) 3-Oxodecanoyl-[acp] <=> (3R)-3-Hydroxydecanoyl-[acyl-carrier protein]. (3R)-3-Hydroxydecanoyl-[acyl-carrier protein] + NADP+ <=> 3-Oxodecanoyl-[acp] + NADPH (R04534, EC 2.3.1.-). Catalysed by fatty acid synthase, bacteria type: HLG82_02770.
(15) (3R)-3-Hydroxydecanoyl-[acyl-carrier protein] <=> trans-Dec-2-enoyl-[acp]. (3R)-3-Hydroxydecanoyl-[acyl-carrier protein] <=> trans-Dec-2-enoyl-[acp] + H2O (R04535, EC 2.3.1.-). Catalysed by fatty acid synthase, bacteria type: HLG82_02770.
(16) trans-Dec-2-enoyl-[acp] <=> Decanoyl-[acp]. Decanoyl-[acp] + NAD+ <=> trans-Dec-2-enoyl-[acp] + NADH + H+ (R04961, EC 2.3.1.-). Catalysed by fatty acid synthase, bacteria type: HLG82_02770.
(17) Decanoyl-[acp] + Malonyl-[acyl-carrier protein] <=> 3-Oxododecanoyl-[acp]. Decanoyl-[acp] + Malonyl-[acyl-carrier protein] <=> 3-Oxododecanoyl-[acp] + CO2 + Acyl-carrier protein (R04963, EC 2.3.1.-). Catalysed by fatty acid synthase, bacteria type: HLG82_02770.
(18) 3-Oxododecanoyl-[acp] <=> (3R)-3-Hydroxydodecanoyl-[acyl-carrier protein]. (3R)-3-Hydroxydodecanoyl-[acyl-carrier protein] + NADP+ <=> 3-Oxododecanoyl-[acp] + NADPH + H+ (R04964, EC 2.3.1.-). Catalysed by fatty acid synthase, bacteria type: HLG82_02770.
(19) (3R)-3-Hydroxydodecanoyl-[acyl-carrier protein] <=> trans-Dodec-2-enoyl-[acp]. (3R)-3-Hydroxydodecanoyl-[acyl-carrier protein] <=> trans-Dodec-2-enoyl-[acp] + H2O (R04965, EC 2.3.1.-). Catalysed by fatty acid synthase, bacteria type: HLG82_02770.
(20) trans-Dodec-2-enoyl-[acp] <=> Dodecanoyl-[acyl-carrier protein]. Dodecanoyl-[acyl-carrier protein] + NAD+ <=> trans-Dodec-2-enoyl-[acp] + NADH + H+ (R04724, EC 2.3.1.-). Catalysed by fatty acid synthase, bacteria type: HLG82_02770.
(21) Dodecanoyl-[acyl-carrier protein] + Malonyl-[acyl-carrier protein] <=> 3-Oxotetradecanoyl-[acp]. Dodecanoyl-[acyl-carrier protein] + Malonyl-[acyl-carrier protein] <=> 3-Oxotetradecanoyl-[acp] + CO2 + Acyl-carrier protein (R04726, EC 2.3.1.-). Catalysed by fatty acid synthase, bacteria type: HLG82_02770.
(22) 3-Oxotetradecanoyl-[acp] <=> (3R)-3-Hydroxytetradecanoyl-[acyl-carrier protein]. (3R)-3-Hydroxytetradecanoyl-[acyl-carrier protein] + NADP+ <=> 3-Oxotetradecanoyl-[acp] + NADPH + H+ (R04566, EC 2.3.1.-). Catalysed by fatty acid synthase, bacteria type: HLG82_02770.
(23) (3R)-3-Hydroxytetradecanoyl-[acyl-carrier protein] <=> trans-Tetradec-2-enoyl-[acp]. (3R)-3-Hydroxytetradecanoyl-[acyl-carrier protein] <=> trans-Tetradec-2-enoyl-[acp] + H2O (R04568, EC 2.3.1.-). Catalysed by fatty acid synthase, bacteria type: HLG82_02770.
(24) trans-Tetradec-2-enoyl-[acp] <=> Tetradecanoyl-[acp]. Tetradecanoyl-[acp] + NAD+ <=> trans-Tetradec-2-enoyl-[acp] + NADH + H+ (R04966, EC 2.3.1.-). Catalysed by fatty acid synthase, bacteria type: HLG82_02770.
(25) Tetradecanoyl-[acp] + Malonyl-[acyl-carrier protein] <=> 3-Oxohexadecanoyl-[acp]. Tetradecanoyl-[acp] + Malonyl-[acyl-carrier protein] <=> 3-Oxohexadecanoyl-[acp] + CO2 + Acyl-carrier protein (R04968, EC 2.3.1.-). Catalysed by fatty acid synthase, bacteria type: HLG82_02770.
(26) 3-Oxohexadecanoyl-[acp] <=> (3R)-3-Hydroxypalmitoyl-[acyl-carrier protein]. (3R)-3-Hydroxypalmitoyl-[acyl-carrier protein] + NADP+ <=> 3-Oxohexadecanoyl-[acp] + NADPH + H+ (R04543, EC 2.3.1.-). Catalysed by fatty acid synthase, bacteria type: HLG82_02770.
(27) (3R)-3-Hydroxypalmitoyl-[acyl-carrier protein] <=> trans-Hexadec-2-enoyl-[acp]. (3R)-3-Hydroxypalmitoyl-[acyl-carrier protein] <=> trans-Hexadec-2-enoyl-[acp] + H2O (R04544, EC 2.3.1.-). Catalysed by fatty acid synthase, bacteria type: HLG82_02770.
(28) trans-Hexadec-2-enoyl-[acp] <=> Hexadecanoyl-[acp]. Hexadecanoyl-[acp] + NAD+ <=> trans-Hexadec-2-enoyl-[acp] + NADH + H+ (R04969, EC 2.3.1.-). Catalysed by fatty acid synthase, bacteria type: HLG82_02770.

## Reaction sequence 2
(1) Acetyl-CoA + Oxaloacetate <=> Citrate. Citrate + CoA <=> Acetyl-CoA + H2O + Oxaloacetate (R00351, EC 2.3.3.1). Catalysed by citrate synthase: HLG82_01735.
(2) Citrate <=> Isocitrate. Citrate <=> cis-Aconitate + H2O (R01325, EC 4.2.1.3). Catalysed by aconitate hydratase: acnA (HLG82_05240). Then: Isocitrate <=> cis-Aconitate + H2O (R01900, EC 4.2.1.3). Catalysed by aconitate hydratase: acnA. Alternatively: Citrate <=> Isocitrate (R01324, EC 4.2.1.3). Catalysed by aconitate hydratase: acnA.
(3) Isocitrate <=> 2-Oxoglutarate. Isocitrate + NADP+ <=> Oxalosuccinate + NADPH + H+ (R01899, EC 1.1.1.42). Catalysed by isocitrate dehydrogenase: HLG82_01630. Then: Oxalosuccinate <=> 2-Oxoglutarate + CO2 (R00268, EC 1.1.1.42). Catalysed by isocitrate dehydrogenase: HLG82_01630. Alternatively: Isocitrate + NADP+ <=> 2-Oxoglutarate + CO2 + NADPH + H+ (R00267, EC 1.1.1.42). Catalysed by isocitrate dehydrogenase: HLG82_01630.
(4) 2-Oxoglutarate + Enzyme N6-(lipoyl)lysine => [Dihydrolipoyllysine-residue succinyltransferase] S-succinyldihydrolipoyllysine. 2-Oxoglutarate + Thiamin diphosphate <=> 3-Carboxy-1-hydroxypropyl-ThPP + CO2 (R00621, EC 1.2.4.2). Catalysed by multifunctional 2-oxoglutarate metabolism enzyme: HLG82_07295. Then: 3-Carboxy-1-hydroxypropyl-ThPP + Enzyme N6-(lipoyl)lysine <=> [Dihydrolipoyllysine-residue succinyltransferase] S-succinyldihydrolipoyllysine + Thiamin diphosphate (R03316, EC 1.2.4.2). Catalysed by multifunctional 2-oxoglutarate metabolism enzyme: HLG82_07295. Alternatively: 2-Oxoglutarate + Enzyme N6-(lipoyl)lysine <=> [Dihydrolipoyllysine-residue succinyltransferase] S-succinyldihydrolipoyllysine + CO2 (R01700, EC 1.2.4.2). Catalysed by multifunctional 2-oxoglutarate metabolism enzyme: HLG82_07295.
(5) [Dihydrolipoyllysine-residue succinyltransferase] S-succinyldihydrolipoyllysine => Succinyl-CoA + Enzyme N6-(dihydrolipoyl)lysine. Succinyl-CoA + Enzyme N6-(dihydrolipoyl)lysine <=> CoA + [Dihydrolipoyllysine-residue succinyltransferase] S-succinyldihydrolipoyllysine (R02570, EC 2.3.1.61). Catalysed by multifunctional 2-oxoglutarate metabolism enzyme: HLG82_07295.
(6) Enzyme N6-(dihydrolipoyl)lysine <=> Enzyme N6-(lipoyl)lysine. Enzyme N6-(dihydrolipoyl)lysine + NAD+ <=> Enzyme N6-(lipoyl)lysine + NADH + H+ (R07618, EC 1.8.1.4). Catalysed by dihydrolipoyl dehydrogenase: lpdA (HLG82_05445).
(7) Succinyl-CoA <=> Succinate. ATP + Succinate + CoA <=> ADP + Orthophosphate + Succinyl-CoA (R00405, EC 6.2.1.5). Catalysed by succinyl-CoA synthetase alpha subunit: sucD (HLG82_02630); succinyl-CoA synthetase beta subunit: sucC (HLG82_02625).
(8) Succinate <=> Fumarate. Quinone + Succinate <=> Hydroquinone + Fumarate (R02164, EC 1.3.5.1). Catalysed by succinate dehydrogenase flavoprotein subunit: HLG82_02455, HLG82_06930; succinate dehydrogenase iron-sulfur subunit: HLG82_02460, HLG82_06925; succinate dehydrogenase cytochrome b subunit: HLG82_02450, HLG82_06935.
(9) Fumarate <=> (S)-Malate. (S)-Malate <=> Fumarate + H2O (R01082, EC 4.2.1.2). Catalysed by fumarate hydratase, class I: HLG82_03820; fumarate hydratase, class II: HLG82_02555.
(10) (S)-Malate <=> Oxaloacetate. (S)-Malate + NAD+ <=> Oxaloacetate + NADH + H+ (R00342, EC 1.1.1.37). Catalysed by malate dehydrogenase: HLG82_02670.

## Reaction sequence 3
(1) Pyruvate <=> (S)-2-Acetolactate. (S)-2-Acetolactate + CO2 <=> 2 Pyruvate (R00226, EC 2.2.1.6). Catalysed by acetolactate synthase I/II/III large subunit: HLG82_06755; acetolactate synthase I/III small subunit: ilvN (HLG82_06750).
(2) (S)-2-Acetolactate <=> 3-Hydroxy-3-methyl-2-oxobutanoic acid (R05071, EC 1.1.1.86). Catalysed by ketol-acid reductoisomerase: ilvC (HLG82_06745).
(3) 3-Hydroxy-3-methyl-2-oxobutanoic acid => (R)-2,3-Dihydroxy-3-methylbutanoate. (R)-2,3-Dihydroxy-3-methylbutanoate + NADP+ <=> 3-Hydroxy-3-methyl-2-oxobutanoic acid + NADPH + H+ (R04440, EC 1.1.1.86). Catalysed by ketol-acid reductoisomerase: ilvC.
- Alternative to steps 2-3: (S)-2-Acetolactate => (R)-2,3-Dihydroxy-3-methylbutanoate. (R)-2,3-Dihydroxy-3-methylbutanoate + NADP+ <=> (S)-2-Acetolactate + NADPH + H+ (R04439, EC 1.1.1.86). Catalysed by ketol-acid reductoisomerase: ilvC.
(4) (R)-2,3-Dihydroxy-3-methylbutanoate <=> 3-Methyl-2-oxobutanoic acid. (R)-2,3-Dihydroxy-3-methylbutanoate <=> 3-Methyl-2-oxobutanoic acid + H2O (R04441, EC 4.2.1.9). Catalysed by dihydroxy-acid dehydratase: ilvD (HLG82_06765).
(5) 3-Methyl-2-oxobutanoic acid <=> L-Valine. L-Valine + 2-Oxoglutarate <=> 3-Methyl-2-oxobutanoic acid + L-Glutamate (R01214, EC 2.6.1.42). Catalysed by branched-chain amino acid aminotransferase: HLG82_06720.
(6) New starting compound: 2-Oxobutanoate <=> (S)-2-Aceto-2-hydroxybutanoate. Pyruvate + 2-Oxobutanoate <=> (S)-2-Aceto-2-hydroxybutanoate + CO2 (R08648, EC 2.2.1.6). Catalysed by acetolactate synthase I/II/III large subunit: HLG82_06755; acetolactate synthase I/III small subunit: ilvN.
(7) (S)-2-Aceto-2-hydroxybutanoate <=> (R)-3-Hydroxy-3-methyl-2-oxopentanoate (R05069, EC 1.1.1.86). Catalysed by ketol-acid reductoisomerase: ilvC.
(8) (R)-3-Hydroxy-3-methyl-2-oxopentanoate => (R)-2,3-Dihydroxy-3-methylpentanoate. (R)-2,3-Dihydroxy-3-methylpentanoate + NADP+ <=> (R)-3-Hydroxy-3-methyl-2-oxopentanoate + NADPH + H+ (R05068, EC 1.1.1.86). Catalysed by ketol-acid reductoisomerase: ilvC.
(9) (R)-2,3-Dihydroxy-3-methylpentanoate <=> (S)-3-Methyl-2-oxopentanoic acid. (R)-2,3-Dihydroxy-3-methylpentanoate <=> (S)-3-Methyl-2-oxopentanoic acid + H2O (R05070, EC 4.2.1.9). Catalysed by dihydroxy-acid dehydratase: ilvD.
(10) (S)-3-Methyl-2-oxopentanoic acid <=> L-Isoleucine. L-Isoleucine + 2-Oxoglutarate <=> (S)-3-Methyl-2-oxopentanoic acid + L-Glutamate (R02199, EC 2.6.1.42). Catalysed by branched-chain amino acid aminotransferase: HLG82_06720.

## Reaction sequence 4
(1) alpha-D-Glucose <=> alpha-D-Glucose 6-phosphate. ATP + alpha-D-Glucose <=> ADP + alpha-D-Glucose 6-phosphate (R01786, EC 2.7.1.2). Catalysed by glucokinase: HLG82_07330, HLG82_08855, HLG82_09360. Alternatively: Polyphosphate + alpha-D-Glucose <=> Polyphosphate + alpha-D-Glucose 6-phosphate (R02189, EC 2.7.1.63). Catalysed by polyphosphate glucokinase: HLG82_02355, HLG82_05520.
(2) alpha-D-Glucose 6-phosphate <=> D-Fructose 6-phosphate (R13199, EC 5.3.1.9). Catalysed by glucose-6-phosphate isomerase: pgi (HLG82_02660).
(3) D-Fructose 6-phosphate <=> D-Fructose 1,6-bisphosphate. ATP + D-Fructose 6-phosphate <=> ADP + D-Fructose 1,6-bisphosphate (R00756, EC 2.7.1.11). Catalysed by 6-phosphofructokinase 1: HLG82_02655; ATP-dependent phosphofructokinase / diphosphate-dependent phosphofructokinase: HLG82_04790.
(4) D-Fructose 1,6-bisphosphate <=> Glycerone phosphate + D-Glyceraldehyde 3-phosphate (R01068, EC 4.1.2.13). Catalysed by fructose-bisphosphate aldolase, class II: fbaA (HLG82_08620).
(5) Glycerone phosphate <=> D-Glyceraldehyde 3-phosphate. D-Glyceraldehyde 3-phosphate <=> Glycerone phosphate (R01015, EC 5.3.1.1). Catalysed by triosephosphate isomerase (TIM): HLG82_04725.
(6) D-Glyceraldehyde 3-phosphate <=> 3-Phospho-D-glyceroyl phosphate. D-Glyceraldehyde 3-phosphate + Orthophosphate + NAD+ <=> 3-Phospho-D-glyceroyl phosphate + NADH + H+ (R01061, EC 1.2.1.12). Catalysed by glyceraldehyde 3-phosphate dehydrogenase (phosphorylating): gap (HLG82_04715).
(7) 3-Phospho-D-glyceroyl phosphate <=> 3-Phospho-D-glycerate. ATP + 3-Phospho-D-glycerate <=> ADP + 3-Phospho-D-glyceroyl phosphate (R01512, EC 2.7.2.3). Catalysed by phosphoglycerate kinase: HLG82_04720.
(8) 3-Phospho-D-glycerate <=> 2-Phospho-D-glycerate. 2-Phospho-D-glycerate <=> 3-Phospho-D-glycerate (R01518, EC 5.4.2.11). Catalysed by 2,3-bisphosphoglycerate-dependent phosphoglycerate mutase: HLG82_00320.
(9) 2-Phospho-D-glycerate <=> Phosphoenolpyruvate. 2-Phospho-D-glycerate <=> Phosphoenolpyruvate + H2O (R00658, EC 4.2.1.11). Catalysed by enolase 1/2/3: eno (HLG82_01130).
(10) Phosphoenolpyruvate <=> Pyruvate. ATP + Pyruvate <=> ADP + Phosphoenolpyruvate (R00200, EC 2.7.1.40). Catalysed by pyruvate kinase: pyk (HLG82_04625).

## Reaction sequence 5
(1) 5-Phospho-alpha-D-ribose 1-diphosphate <=> 1-(5-Phospho-D-ribosyl)-ATP. 1-(5-Phospho-D-ribosyl)-ATP + Diphosphate <=> ATP + 5-Phospho-alpha-D-ribose 1-diphosphate (R01071, EC 2.4.2.17). Catalysed by ATP phosphoribosyltransferase: HLG82_04875.
(2) 1-(5-Phospho-D-ribosyl)-ATP <=> Phosphoribosyl-AMP. 1-(5-Phospho-D-ribosyl)-ATP + H2O <=> Phosphoribosyl-AMP + Diphosphate (R04035, EC 3.6.1.31). Catalysed by phosphoribosyl-ATP pyrophosphohydrolase: HLG82_04880.
(3) Phosphoribosyl-AMP <=> 5-(5-Phospho-D-ribosylaminoformimino)-1-(5-phosphoribosyl)-imidazole-4-carboxamide. Phosphoribosyl-AMP + H2O <=> 5-(5-Phospho-D-ribosylaminoformimino)-1-(5-phosphoribosyl)-imidazole-4-carboxamide (R04037, EC 3.5.4.19). Catalysed by phosphoribosyl-AMP cyclohydrolase: hisI (HLG82_04600).
(4) 5-(5-Phospho-D-ribosylaminoformimino)-1-(5-phosphoribosyl)-imidazole-4-carboxamide <=> N-(5'-Phospho-D-1'-ribulosylformimino)-5-amino-1-(5''-phospho-D-ribosyl)-4-imidazolecarboxamide (R04640, EC 5.3.1.16). Catalysed by phosphoribosyl isomerase A: priA (HLG82_04135).
(5) N-(5'-Phospho-D-1'-ribulosylformimino)-5-amino-1-(5''-phospho-D-ribosyl)-4-imidazolecarboxamide <=> D-erythro-1-(Imidazol-4-yl)glycerol 3-phosphate. N-(5'-Phospho-D-1'-ribulosylformimino)-5-amino-1-(5''-phospho-D-ribosyl)-4-imidazolecarboxamide + L-Glutamine <=> D-erythro-1-(Imidazol-4-yl)glycerol 3-phosphate + 1-(5'-Phosphoribosyl)-5-amino-4-imidazolecarboxamide + L-Glutamate (R04558, EC 4.3.2.10). Catalysed by imidazole glycerol-phosphate synthase subunit HisF: hisF (HLG82_04595); imidazole glycerol-phosphate synthase subunit HisH: hisH (HLG82_04130).
(6) D-erythro-1-(Imidazol-4-yl)glycerol 3-phosphate <=> 3-(Imidazol-4-yl)-2-oxopropyl phosphate. D-erythro-1-(Imidazol-4-yl)glycerol 3-phosphate <=> 3-(Imidazol-4-yl)-2-oxopropyl phosphate + H2O (R03457, EC 4.2.1.19). Catalysed by imidazoleglycerol-phosphate dehydratase: hisB (HLG82_04120).
(7) 3-(Imidazol-4-yl)-2-oxopropyl phosphate <=> L-Histidinol phosphate. L-Histidinol phosphate + 2-Oxoglutarate <=> 3-(Imidazol-4-yl)-2-oxopropyl phosphate + L-Glutamate (R03243, EC 2.6.1.9). Catalysed by histidinol-phosphate aminotransferase: HLG82_04115, HLG82_09100.
(8) L-Histidinol phosphate <=> L-Histidinol. L-Histidinol phosphate + H2O <=> L-Histidinol + Orthophosphate (R03013, EC 3.1.3.15). Catalysed by histidinol-phosphatase: hisN (HLG82_07390).
(9) L-Histidinol <=> L-Histidinal. L-Histidinol + NAD+ <=> L-Histidinal + NADH + H+ (R03012, EC 1.1.1.23). Catalysed by histidinol dehydrogenase: hisD (HLG82_04110).
(10) L-Histidinal <=> L-Histidine. L-Histidinal + H2O + NAD+ <=> L-Histidine + NADH + H+ (R01163, EC 1.1.1.23). Catalysed by histidinol dehydrogenase: hisD.

## Reaction sequence 6
(1) ADP <=> dADP. dADP + Thioredoxin disulfide + H2O <=> Thioredoxin + ADP (R02017, EC 1.17.4.1). Catalysed by ribonucleoside-diphosphate reductase alpha chain: nrdE (HLG82_09655); ribonucleoside-diphosphate reductase beta chain: nrdF (HLG82_09630).
(2) dADP <=> dATP. ATP + dADP <=> ADP + dATP (R01137, EC 2.7.4.6). Catalysed by nucleoside-diphosphate kinase: ndk (HLG82_06400).
(3) New starting compound: GDP <=> dGDP. dGDP + Thioredoxin disulfide + H2O <=> GDP + Thioredoxin (R02019, EC 1.17.4.1). Catalysed by ribonucleoside-diphosphate reductase alpha chain: nrdE; ribonucleoside-diphosphate reductase beta chain: nrdF.
(4) dGDP <=> dGTP. ATP + dGDP <=> ADP + dGTP (R01857, EC 2.7.4.6). Catalysed by nucleoside-diphosphate kinase: ndk.
(5) New starting compound: CDP <=> dCDP. dCDP + Thioredoxin disulfide + H2O <=> Thioredoxin + CDP (R02024, EC 1.17.4.1). Catalysed by ribonucleoside-diphosphate reductase alpha chain: nrdE; ribonucleoside-diphosphate reductase beta chain: nrdF.
(6) dCDP <=> dCTP. ATP + dCDP <=> ADP + dCTP (R02326, EC 2.7.4.6). Catalysed by nucleoside-diphosphate kinase: ndk.
(7) New starting compound: UDP <=> dUDP. dUDP + Thioredoxin disulfide + H2O <=> Thioredoxin + UDP (R02018, EC 1.17.4.1). Catalysed by ribonucleoside-diphosphate reductase alpha chain: nrdE; ribonucleoside-diphosphate reductase beta chain: nrdF.
(8) dUDP <=> dUTP. ATP + dUDP <=> ADP + dUTP (R02331, EC 2.7.4.6). Catalysed by nucleoside-diphosphate kinase: ndk.

## Reaction sequence 7
(1) L-Aspartate <=> 4-Phospho-L-aspartate. ATP + L-Aspartate <=> ADP + 4-Phospho-L-aspartate (R00480, EC 2.7.2.4). Catalysed by aspartate kinase: HLG82_00435.
(2) 4-Phospho-L-aspartate <=> L-Aspartate 4-semialdehyde. L-Aspartate 4-semialdehyde + Orthophosphate + NADP+ <=> 4-Phospho-L-aspartate + NADPH + H+ (R02291, EC 1.2.1.11). Catalysed by aspartate-semialdehyde dehydrogenase: HLG82_00440.
(3) L-Aspartate 4-semialdehyde <=> (2S,4S)-4-Hydroxy-2,3,4,5-tetrahydrodipicolinate. L-Aspartate 4-semialdehyde + Pyruvate <=> (2S,4S)-4-Hydroxy-2,3,4,5-tetrahydrodipicolinate + H2O (R10147, EC 4.3.3.7). Catalysed by 4-hydroxy-tetrahydrodipicolinate synthase: dapA (HLG82_06005), HLG82_07335.
(4) (2S,4S)-4-Hydroxy-2,3,4,5-tetrahydrodipicolinate <=> 2,3,4,5-Tetrahydrodipicolinate. 2,3,4,5-Tetrahydrodipicolinate + NAD+ + H2O <=> (2S,4S)-4-Hydroxy-2,3,4,5-tetrahydrodipicolinate + NADH + H+ (R04198, EC 1.17.1.8). Catalysed by 4-hydroxy-tetrahydrodipicolinate reductase: HLG82_06025. Alternatively: 2,3,4,5-Tetrahydrodipicolinate + NADP+ + H2O <=> (2S,4S)-4-Hydroxy-2,3,4,5-tetrahydrodipicolinate + NADPH + H+ (R04199, EC 1.17.1.8). Catalysed by 4-hydroxy-tetrahydrodipicolinate reductase: HLG82_06025.
(5) 2,3,4,5-Tetrahydrodipicolinate <=> L-2-Amino-6-oxoheptanedioate. L-2-Amino-6-oxoheptanedioate <=> 2,3,4,5-Tetrahydrodipicolinate + H2O (R04336). Non-enzymatic.
(6) L-2-Amino-6-oxoheptanedioate <=> meso-2,6-Diaminoheptanedioate. meso-2,6-Diaminoheptanedioate + NADP+ + H2O <=> L-2-Amino-6-oxoheptanedioate + Ammonia + NADPH + H+ (R02755, EC 1.4.1.16). Catalysed by diaminopimelate dehydrogenase: HLG82_10195.
(7) meso-2,6-Diaminoheptanedioate <=> L-Lysine. meso-2,6-Diaminoheptanedioate <=> L-Lysine + CO2 (R00451, EC 4.1.1.20). Catalysed by diaminopimelate decarboxylase: lysA (HLG82_07230).

## Reaction sequence 8
(1) D-Fructose 6-phosphate <=> D-Glucosamine 6-phosphate. L-Glutamine + D-Fructose 6-phosphate <=> L-Glutamate + D-Glucosamine 6-phosphate (R00768, EC 2.6.1.16). Catalysed by glutamine---fructose-6-phosphate transaminase (isomerizing): glmS (HLG82_02415).
(2) D-Glucosamine 6-phosphate <=> alpha-D-Glucosamine 1-phosphate. alpha-D-Glucosamine 1-phosphate <=> D-Glucosamine 6-phosphate (R02060, EC 5.4.2.10). Catalysed by phosphoglucosamine mutase: HLG82_02405.
(3) alpha-D-Glucosamine 1-phosphate <=> N-Acetyl-alpha-D-glucosamine 1-phosphate. Acetyl-CoA + alpha-D-Glucosamine 1-phosphate <=> CoA + N-Acetyl-alpha-D-glucosamine 1-phosphate (R05332, EC 2.3.1.157). Catalysed by bifunctional UDP-N-acetylglucosamine pyrophosphorylase / glucosamine-1-phosphate N-acetyltransferase: HLG82_01090.
(4) N-Acetyl-alpha-D-glucosamine 1-phosphate <=> UDP-N-acetyl-alpha-D-glucosamine. UTP + N-Acetyl-alpha-D-glucosamine 1-phosphate <=> Diphosphate + UDP-N-acetyl-alpha-D-glucosamine (R00416, EC 2.7.7.23). Catalysed by bifunctional UDP-N-acetylglucosamine pyrophosphorylase / glucosamine-1-phosphate N-acetyltransferase: HLG82_01090.
(5) UDP-N-acetyl-alpha-D-glucosamine <=> UDP-N-acetyl-3-(1-carboxyvinyl)-D-glucosamine. Phosphoenolpyruvate + UDP-N-acetyl-alpha-D-glucosamine <=> UDP-N-acetyl-3-(1-carboxyvinyl)-D-glucosamine + Orthophosphate (R00660, EC 2.5.1.7). Catalysed by UDP-N-acetylglucosamine 1-carboxyvinyltransferase: murA (HLG82_03425).
(6) UDP-N-acetyl-3-(1-carboxyvinyl)-D-glucosamine <=> UDP-N-acetylmuramate. UDP-N-acetylmuramate + NAD+ <=> UDP-N-acetyl-3-(1-carboxyvinyl)-D-glucosamine + NADH + H+ (R03191, EC 1.3.1.98). Catalysed by UDP-N-acetylmuramate dehydrogenase: HLG82_02045. Alternatively: UDP-N-acetylmuramate + NADP+ <=> UDP-N-acetyl-3-(1-carboxyvinyl)-D-glucosamine + NADPH + H+ (R03192, EC 1.3.1.98). Catalysed by UDP-N-acetylmuramate dehydrogenase: HLG82_02045.

## Reaction sequence 9
(1) L-Aspartate <=> 4-Phospho-L-aspartate. Reaction R00480 (HLG82_00435), as in step 1 of reaction sequence 7.
(2) 4-Phospho-L-aspartate <=> L-Aspartate 4-semialdehyde. Reaction R02291 (HLG82_00440), as in step 2 of reaction sequence 7.
(3) L-Aspartate 4-semialdehyde <=> L-Homoserine. L-Homoserine + NAD+ <=> L-Aspartate 4-semialdehyde + NADH + H+ (R01773, EC 1.1.1.3). Catalysed by homoserine dehydrogenase: HLG82_07225. Alternatively: L-Homoserine + NADP+ <=> L-Aspartate 4-semialdehyde + NADPH + H+ (R01775, EC 1.1.1.3). Catalysed by homoserine dehydrogenase: HLG82_07225.
(4) L-Homoserine <=> O-Phospho-L-homoserine. ATP + L-Homoserine <=> ADP + O-Phospho-L-homoserine (R01771, EC 2.7.1.39). Catalysed by homoserine kinase: HLG82_07215.
(5) O-Phospho-L-homoserine <=> L-Threonine. O-Phospho-L-homoserine + H2O <=> L-Threonine + Orthophosphate (R01466, EC 4.2.3.1). Catalysed by threonine synthase: HLG82_07220.

## Reaction sequence 10
(1) L-Glutamate <=> N-Acetyl-L-glutamate. Acetyl-CoA + L-Glutamate <=> CoA + N-Acetyl-L-glutamate (R00259, EC 2.3.1.1). Catalysed by amino-acid N-acetyltransferase: HLG82_07640; glutamate N-acetyltransferase / amino-acid N-acetyltransferase: argJ (HLG82_04210).
(2) N-Acetyl-L-glutamate <=> N-Acetyl-L-glutamate 5-phosphate. ATP + N-Acetyl-L-glutamate <=> ADP + N-Acetyl-L-glutamate 5-phosphate (R02649, EC 2.7.2.8). Catalysed by acetylglutamate kinase: argB (HLG82_04215).
(3) N-Acetyl-L-glutamate 5-phosphate <=> N-Acetyl-L-glutamate 5-semialdehyde. N-Acetyl-L-glutamate 5-semialdehyde + Orthophosphate + NADP+ <=> N-Acetyl-L-glutamate 5-phosphate + NADPH + H+ (R03443, EC 1.2.1.38). Catalysed by N-acetyl-gamma-glutamyl-phosphate reductase: HLG82_04205.
(4) N-Acetyl-L-glutamate 5-semialdehyde <=> N-Acetylornithine. N-Acetylornithine + 2-Oxoglutarate <=> N-Acetyl-L-glutamate 5-semialdehyde + L-Glutamate (R02283, EC 2.6.1.11). Catalysed by acetylornithine/N-succinyldiaminopimelate aminotransferase: HLG82_04220.
(5) N-Acetylornithine <=> L-Ornithine. N-Acetylornithine + L-Glutamate <=> L-Ornithine + N-Acetyl-L-glutamate (R02282, EC 2.3.1.35). Catalysed by glutamate N-acetyltransferase / amino-acid N-acetyltransferase: argJ.

## Reaction sequence 11
(1) IMP <=> Xanthosine 5'-phosphate. IMP + NAD+ + H2O <=> Xanthosine 5'-phosphate + NADH + H+ (R01130, EC 1.1.1.205). Catalysed by IMP dehydrogenase: guaB (HLG82_02540), HLG82_02550.
(2) Xanthosine 5'-phosphate <=> GMP. ATP + Xanthosine 5'-phosphate + Ammonia <=> AMP + Diphosphate + GMP (R01230, EC 6.3.5.2). Catalysed by GMP synthase (glutamine-hydrolysing): guaA (HLG82_02595), HLG82_04520. Alternatively: ATP + Xanthosine 5'-phosphate + L-Glutamine + H2O <=> AMP + Diphosphate + GMP + L-Glutamate (R01231, EC 6.3.5.2). Catalysed by GMP synthase (glutamine-hydrolysing): guaA, HLG82_04520.
(3) GMP <=> GDP. ATP + GMP <=> ADP + GDP (R00332, EC 2.7.4.8). Catalysed by guanylate kinase: gmk (HLG82_04930).
(4) GDP <=> GTP. ATP + GDP <=> ADP + GTP (R00330, EC 2.7.4.6). Catalysed by nucleoside-diphosphate kinase: ndk.

## Reaction sequence 12
(1) D-Glucuronate <=> D-Fructuronate (R01482, EC 5.3.1.12). Catalysed by glucuronate isomerase: uxaC (HLG82_09255).
(2) D-Fructuronate <=> D-Mannonate. D-Mannonate + NAD+ <=> D-Fructuronate + NADH + H+ (R02454, EC 1.1.1.57). Catalysed by fructuronate reductase: HLG82_09510.
(3) D-Mannonate <=> 2-Dehydro-3-deoxy-D-gluconate. D-Mannonate <=> 2-Dehydro-3-deoxy-D-gluconate + H2O (R05606, EC 4.2.1.8). Catalysed by mannonate dehydratase: uxuA (HLG82_09505).
(4) 2-Dehydro-3-deoxy-D-gluconate <=> 2-Dehydro-3-deoxy-6-phospho-D-gluconate. ATP + 2-Dehydro-3-deoxy-D-gluconate <=> ADP + 2-Dehydro-3-deoxy-6-phospho-D-gluconate (R01541, EC 2.7.1.45). Catalysed by 2-dehydro-3-deoxygluconokinase: HLG82_09495.
(5) 2-Dehydro-3-deoxy-6-phospho-D-gluconate <=> Pyruvate + D-Glyceraldehyde 3-phosphate. 2-Dehydro-3-deoxy-6-phospho-D-gluconate <=> D-Glyceraldehyde 3-phosphate + Pyruvate (R05605, EC 4.1.2.14). Catalysed by 2-dehydro-3-deoxyphosphogluconate aldolase / (4S)-4-hydroxy-2-oxoglutarate aldolase: eda (HLG82_09500).

## Reaction sequence 13
(1) D-Fructose 6-phosphate + D-Glyceraldehyde 3-phosphate <=> D-Erythrose 4-phosphate + D-Xylulose 5-phosphate (R01067, EC 2.2.1.1). Catalysed by transketolase: HLG82_04750.
(2) D-Erythrose 4-phosphate + D-Fructose 6-phosphate <=> Sedoheptulose 7-phosphate + D-Glyceraldehyde 3-phosphate. Sedoheptulose 7-phosphate + D-Glyceraldehyde 3-phosphate <=> D-Erythrose 4-phosphate + D-Fructose 6-phosphate (R08575, EC 2.2.1.2). Catalysed by transaldolase: tal (HLG82_04745), HLG82_09175.
(3) Sedoheptulose 7-phosphate + D-Glyceraldehyde 3-phosphate <=> D-Ribose 5-phosphate + D-Xylulose 5-phosphate (R01641, EC 2.2.1.1). Catalysed by transketolase: HLG82_04750.
(4) D-Xylulose 5-phosphate <=> D-Ribulose 5-phosphate. D-Ribulose 5-phosphate <=> D-Xylulose 5-phosphate (R01529, EC 5.1.3.1). Catalysed by ribulose-phosphate 3-epimerase: rpe (HLG82_04895).

Name of this pathway: Metabolic pathways - Trueperella pecoris
KEGG pathway tpec01100
Class: Pathway map
